A KEGG organism pathway
Organism: Mycolicibacterium fluoranthenivorans (Prokaryotes > Bacteria > Actinomycetota > Mycolicibacterium)
Genes are placed on KEGG's reference pathway by orthology. The organism may not use every step.
Only part of this genome's gene assignments is listed here.

[Reaction sequence 1 (genes listed for only part of it)]
Step 1: Pimeloyl-[acyl-carrier protein] => 8-Amino-7-oxononanoate. Pimeloyl-[acyl-carrier protein] + L-Alanine <=> 8-Amino-7-oxononanoate + Acyl-carrier protein + CO2 (R10124, EC 2.3.1.47). Catalysed by 8-amino-7-oxononanoate synthase: HZU40_19030.
Step 2: New starting compound: Pimeloyl-CoA => 8-Amino-7-oxononanoate. Pimeloyl-CoA + L-Alanine <=> 8-Amino-7-oxononanoate + CoA + CO2 (R03210, EC 2.3.1.47). Catalysed by 8-amino-7-oxononanoate synthase: HZU40_19030.
Step 3: 8-Amino-7-oxononanoate => 7,8-Diaminononanoate. Reaction R03231.
Step 4: 7,8-Diaminononanoate => Dethiobiotin. ATP + 7,8-Diaminononanoate + CO2 <=> ADP + Orthophosphate + Dethiobiotin (R03182, EC 6.3.3.3). Catalysed by dethiobiotin synthetase: bioD (HZU40_19035).
Step 5: Dethiobiotin => Biotin. Dethiobiotin + Sulfur donor + 2 S-Adenosyl-L-methionine + 2 e- + 2 H+ <=> Biotin + 2 L-Methionine + 2 5'-Deoxyadenosine (R01078, EC 2.8.1.6). Catalysed by biotin synthase: bioB (HZU40_19065).

[Reaction sequence 2]
Step 1: Octanoyl-[acp] => [Lipoyl-carrier protein E2]-N6-octanoyl-L-lysine. Octanoyl-[acp] + Lipoyl-carrier protein E2 <=> [Lipoyl-carrier protein E2]-N6-octanoyl-L-lysine + Acyl-carrier protein (R12427, EC 2.3.1.181). Catalysed by lipoyl(octanoyl) transferase: lipB (HZU40_24320).
Step 2: [Lipoyl-carrier protein E2]-N6-octanoyl-L-lysine => Enzyme N6-(dihydrolipoyl)lysine. [Lipoyl-carrier protein E2]-N6-octanoyl-L-lysine + [Fe-S] cluster scaffold protein carrying a [4Fe-4S]2+ cluster + 2 S-Adenosyl-L-methionine + 2 Reduced [2Fe-2S] ferredoxin + 8 H+ <=> Enzyme N6-(dihydrolipoyl)lysine + [Fe-S] cluster scaffold protein + 2 Hydrogen sulfide + 4 Fe2+ + 2 L-Methionine + 2 5'-Deoxyadenosine + 2 Oxidized [2Fe-2S] ferredoxin (R12423, EC 2.8.1.8). Catalysed by lipoyl synthase: lipA (HZU40_24325).
Step 3: From the substrate of step 1: Octanoyl-[acp] => [Glycine cleavage system H]-N6-octanoyl-L-lysine. Octanoyl-[acp] + Glycine cleavage system H <=> [Glycine cleavage system H]-N6-octanoyl-L-lysine + Acyl-carrier protein (R12428, EC 2.3.1.181). Catalysed by lipoyl(octanoyl) transferase: lipB.
Step 4: [Glycine cleavage system H]-N6-octanoyl-L-lysine => Dihydrolipoylprotein. [Glycine cleavage system H]-N6-octanoyl-L-lysine + [Fe-S] cluster scaffold protein carrying a [4Fe-4S]2+ cluster + 2 S-Adenosyl-L-methionine + 2 Reduced [2Fe-2S] ferredoxin + 8 H+ <=> Dihydrolipoylprotein + [Fe-S] cluster scaffold protein + 2 Hydrogen sulfide + 4 Fe2+ + 2 L-Methionine + 2 5'-Deoxyadenosine + 2 Oxidized [2Fe-2S] ferredoxin (R12424, EC 2.8.1.8). Catalysed by lipoyl synthase: lipA.

[Reaction sequence 3 (genes listed for only part of it)]
Step 1: L-Glutamyl-tRNA(Glu) => (S)-4-Amino-5-oxopentanoate. Reaction R04109.
Step 2: (S)-4-Amino-5-oxopentanoate => 5-Aminolevulinate. 5-Aminolevulinate <=> (S)-4-Amino-5-oxopentanoate (R02272, EC 5.4.3.8). Catalysed by glutamate-1-semialdehyde 2,1-aminomutase: hemL (HZU40_09080).
Step 3: 5-Aminolevulinate => Porphobilinogen. 2 5-Aminolevulinate <=> Porphobilinogen + 2 H2O (R00036, EC 4.2.1.24). Catalysed by porphobilinogen synthase: hemB (HZU40_08995).
Step 4: Porphobilinogen => Hydroxymethylbilane. 4 Porphobilinogen + H2O <=> Hydroxymethylbilane + 4 Ammonia (R00084, EC 2.5.1.61). Catalysed by hydroxymethylbilane synthase: hemC (HZU40_08985).
Step 5: Hydroxymethylbilane => Uroporphyrinogen III. Reaction R03165.
Step 6: Uroporphyrinogen III => Precorrin 2. 2 S-Adenosyl-L-methionine + Uroporphyrinogen III <=> 2 S-Adenosyl-L-homocysteine + Precorrin 2 (R03194, EC 2.1.1.107). Catalysed by uroporphyrin-III C-methyltransferase / precorrin-2 dehydrogenase / sirohydrochlorin ferrochelatase: cobA (HZU40_10665), cobA (HZU40_16310).
Step 7: Precorrin 2 => Sirohydrochlorin. Precorrin 2 + NAD+ <=> Sirohydrochlorin + NADH + H+ (R03947, EC 1.3.1.76). Catalysed by uroporphyrin-III C-methyltransferase / precorrin-2 dehydrogenase / sirohydrochlorin ferrochelatase: cobA.
Step 8: Sirohydrochlorin => Siroheme. Siroheme + 2 H+ <=> Fe2+ + Sirohydrochlorin (R02864, EC 4.99.1.4). Catalysed by uroporphyrin-III C-methyltransferase / precorrin-2 dehydrogenase / sirohydrochlorin ferrochelatase: cobA.

[Reaction sequence 4 (genes listed for only part of it)]
Step 1: L-Glutamate => L-Glutamyl-tRNA(Glu). tRNA(Glu) + L-Glutamate + ATP <=> L-Glutamyl-tRNA(Glu) + Diphosphate + AMP (R05578, EC 6.1.1.17). Catalysed by glutamyl-tRNA synthetase: gluQRS (HZU40_01390), HZU40_15460.
Step 2: L-Glutamyl-tRNA(Glu) => (S)-4-Amino-5-oxopentanoate. Reaction R04109.
Step 3: (S)-4-Amino-5-oxopentanoate => 5-Aminolevulinate. Reaction R02272 (hemL), as in step 2 of reaction sequence 3.
Step 4: 5-Aminolevulinate => Porphobilinogen. Reaction R00036 (hemB), as in step 3 of reaction sequence 3.
Step 5: Porphobilinogen => Hydroxymethylbilane. Reaction R00084 (hemC), as in step 4 of reaction sequence 3.
Step 6: Hydroxymethylbilane => Uroporphyrinogen III. Reaction R03165.
Step 7: Uroporphyrinogen III => Coproporphyrinogen III. Uroporphyrinogen III <=> Coproporphyrinogen III + 4 CO2 (R03197, EC 4.1.1.37). Catalysed by uroporphyrinogen decarboxylase: hemE (HZU40_17090).
Step 8: Coproporphyrinogen III => Protoporphyrinogen IX. Reaction R03220 or R06895.
Step 9: Protoporphyrinogen IX => Protoporphyrin. Reaction R03222 or R09489 or R12605.
Step 10: Protoporphyrin => Heme. Reaction R00310.

[Reaction sequence 5 (genes listed for only part of it)]
Step 1: UMP <=> UDP. Reaction R00158.
Step 2: UDP <=> UTP. ATP + UDP <=> ADP + UTP (R00156, EC 2.7.4.6). Catalysed by nucleoside-diphosphate kinase: ndk (HZU40_25855).
Step 3: UTP => CTP. ATP + UTP + Ammonia <=> ADP + Orthophosphate + CTP (R00571, EC 6.3.4.2). Catalysed by CTP synthase: HZU40_22640. Alternatively: ATP + UTP + L-Glutamine + H2O <=> ADP + Orthophosphate + CTP + L-Glutamate (R00573, EC 6.3.4.2). Catalysed by CTP synthase: HZU40_22640.
Step 4: CTP <=> CDP. ATP + CDP <=> ADP + CTP (R00570, EC 2.7.4.6). Catalysed by nucleoside-diphosphate kinase: ndk.

[Further reactions]
Cobalt-precorrin 4 => Cobalt-precorrin 5A. Cobalt-precorrin 4 + S-Adenosyl-L-methionine <=> Cobalt-precorrin 5A + S-Adenosyl-L-homocysteine (R05810, EC 2.1.1.271). Catalysed by precorrin-4/cobalt-precorrin-4 C11-methyltransferase: cobM (HZU40_19635).
Cobalt-dihydro-precorrin 6 => Cobalt-precorrin 7. Cobalt-dihydro-precorrin 6 + S-Adenosyl-L-methionine <=> Cobalt-precorrin 7 + S-Adenosyl-L-homocysteine + CO2 (R07774, EC 2.1.1.196). Catalysed by precorrin-6B C5,15-methyltransferase / cobalt-precorrin-6B C5,C15-methyltransferase: cbiE (HZU40_19630).
Cobalt-precorrin 7 => Cobalt-precorrin 8. Cobalt-precorrin 7 + S-Adenosyl-L-methionine <=> Cobalt-precorrin 8 + S-Adenosyl-L-homocysteine (R07775, EC 2.1.1.289). Catalysed by precorrin-6B C5,15-methyltransferase / cobalt-precorrin-6B C5,C15-methyltransferase: cbiE.
Cobalt-precorrin 8 <=> Cobyrinate (R05814, EC 5.4.99.60). Catalysed by precorrin-8X/cobalt-precorrin-8 methylmutase: HZU40_19700.
2-Succinylbenzoate => 2-Succinylbenzoyl-CoA. ATP + 2-Succinylbenzoate + CoA <=> AMP + Diphosphate + 2-Succinylbenzoyl-CoA (R04030, EC 6.2.1.26). Catalysed by o-succinylbenzoate---CoA ligase: HZU40_09190.
Precorrin 3A => Precorrin 3B. Precorrin 3A + Oxygen + NADH + H+ <=> Precorrin 3B + NAD+ + H2O (R05217, EC 1.14.13.83). Catalysed by precorrin-3B synthase: cobG (HZU40_19705).
Precorrin 4 => Precorrin 5. S-Adenosyl-L-methionine + Precorrin 4 <=> S-Adenosyl-L-homocysteine + Precorrin 5 (R05181, EC 2.1.1.133). Catalysed by precorrin-4/cobalt-precorrin-4 C11-methyltransferase: cobM.
Precorrin 6Y => Precorrin 8X. 2 S-Adenosyl-L-methionine + Precorrin 6Y <=> 2 S-Adenosyl-L-homocysteine + Precorrin 8X + CO2 (R05149, EC 2.1.1.132). Catalysed by precorrin-6B C5,15-methyltransferase / cobalt-precorrin-6B C5,C15-methyltransferase: cbiE.
Precorrin 8X <=> Hydrogenobyrinate (R05177, EC 5.4.99.61). Catalysed by precorrin-8X/cobalt-precorrin-8 methylmutase: HZU40_19700.
Hydrogenobyrinate a,c diamide => Cob(II)yrinate a,c diamide. Hydrogenobyrinate a,c diamide + Cobalt ion + ATP + H2O <=> Cob(II)yrinate a,c diamide + Orthophosphate + ADP + H+ (R05227, EC 6.6.1.2). Catalysed by cobaltochelatase CobN: cobN (HZU40_19720).
3-Ketoglutaryl-[acp] methyl ester => 3-Hydroxyglutaryl-[acp] methyl ester. 3-Ketoglutaryl-[acp] methyl ester + NADPH + H+ <=> 3-Hydroxyglutaryl-[acp] methyl ester + NADP+ (R10116, EC 1.1.1.100). Catalysed by 3-oxoacyl-[acyl-carrier protein] reductase: fabG (HZU40_05245), HZU40_14320, HZU40_32495.
3-Ketopimeloyl-[acp] methyl ester => 3-Hydroxypimeloyl-[acp] methyl ester. 3-Ketopimeloyl-[acp] methyl ester + NADPH + H+ <=> 3-Hydroxypimeloyl-[acp] methyl ester + NADP+ (R10120, EC 1.1.1.100). Catalysed by 3-oxoacyl-[acyl-carrier protein] reductase: fabG, HZU40_14320, HZU40_32495.
2,5-Diamino-6-(5-phospho-D-ribosylamino)pyrimidin-4(3H)-one => 5-Amino-6-(5'-phosphoribosylamino)uracil. 2,5-Diamino-6-(5-phospho-D-ribosylamino)pyrimidin-4(3H)-one + H2O <=> 5-Amino-6-(5'-phosphoribosylamino)uracil + Ammonia (R03459, EC 3.5.4.26). Catalysed by diaminohydroxyphosphoribosylaminopyrimidine deaminase / 5-amino-6-(5-phosphoribosylamino)uracil reductase: ribD (HZU40_18465).
5-Amino-6-(5'-phosphoribosylamino)uracil => 5-Amino-6-(5'-phospho-D-ribitylamino)uracil. 5-Amino-6-(5'-phospho-D-ribitylamino)uracil + NADP+ <=> 5-Amino-6-(5'-phosphoribosylamino)uracil + NADPH + H+ (R03458, EC 1.1.1.193). Catalysed by diaminohydroxyphosphoribosylaminopyrimidine deaminase / 5-amino-6-(5-phosphoribosylamino)uracil reductase: ribD.
Aminoimidazole ribotide => 4-Amino-2-methyl-5-(phosphooxymethyl)pyrimidine. Aminoimidazole ribotide + S-Adenosyl-L-methionine <=> 4-Amino-2-methyl-5-(phosphooxymethyl)pyrimidine + 5'-Deoxyadenosine + L-Methionine + Formate + CO (R03472, EC 4.1.99.17). Catalysed by phosphomethylpyrimidine synthase: thiC (HZU40_08405).
4-Amino-2-methyl-5-(phosphooxymethyl)pyrimidine => 4-Amino-5-hydroxymethyl-2-methylpyrimidine diphosphate. ATP + 4-Amino-2-methyl-5-(phosphooxymethyl)pyrimidine <=> ADP + 4-Amino-5-hydroxymethyl-2-methylpyrimidine diphosphate (R04509, EC 2.7.4.7). Catalysed by hydroxymethylpyrimidine/phosphomethylpyrimidine kinase: thiD (HZU40_08400), thiD (HZU40_20290).
Cob(II)yrinate a,c diamide => Adenosyl cobyrinate a,c diamide. 2 ATP + 2 Cob(II)yrinate a,c diamide + [Reduced NADPH---hemoprotein reductase] <=> 2 Triphosphate + 2 Adenosyl cobyrinate a,c diamide + [Oxidized NADPH---hemoprotein reductase] (R12184, EC 2.5.1.17). Catalysed by cob(I)alamin adenosyltransferase: cobO (HZU40_16300).
Dimethylbenzimidazole => N1-(5-Phospho-alpha-D-ribosyl)-5,6-dimethylbenzimidazole. Nicotinate D-ribonucleotide + Dimethylbenzimidazole <=> Nicotinate + N1-(5-Phospho-alpha-D-ribosyl)-5,6-dimethylbenzimidazole + H+ (R04148, EC 2.4.2.21). Catalysed by nicotinate-nucleotide--dimethylbenzimidazole phosphoribosyltransferase: cobT (HZU40_24265).
N1-(5-Phospho-alpha-D-ribosyl)-5,6-dimethylbenzimidazole => alpha-Ribazole. N1-(5-Phospho-alpha-D-ribosyl)-5,6-dimethylbenzimidazole + H2O <=> alpha-Ribazole + Orthophosphate (R04594, EC 3.1.3.73). Catalysed by ribonuclease H / adenosylcobalamin/alpha-ribazole phosphatase: HZU40_24490.
Glycine => Iminoglycine. Glycine + Oxygen <=> Iminoglycine + Hydrogen peroxide (R07463, EC 1.4.3.19). Catalysed by glycine oxidase: thiO (HZU40_08300).
D-Fructose 6-phosphate => D-Mannose 6-phosphate. D-Mannose 6-phosphate <=> D-Fructose 6-phosphate (R00772, EC 5.3.1.8). Catalysed by mannose-6-phosphate isomerase: manA (HZU40_12810).
D-Mannose 1-phosphate => GDP-mannose. GTP + D-Mannose 1-phosphate <=> Diphosphate + GDP-mannose (R00885, EC 2.7.7.13). Catalysed by mannose-1-phosphate guanylyltransferase: HZU40_12765.
7,8-Dihydroneopterin => 6-(Hydroxymethyl)-7,8-dihydropterin. 7,8-Dihydroneopterin <=> Glycolaldehyde + 6-(Hydroxymethyl)-7,8-dihydropterin (R03504, EC 4.1.2.25). Catalysed by 7,8-dihydroneopterin aldolase/epimerase/oxygenase: folB (HZU40_33340).
6-(Hydroxymethyl)-7,8-dihydropterin => Dihydropteroate. 6-(Hydroxymethyl)-7,8-dihydropterin + 4-Aminobenzoate <=> Dihydropteroate + H2O (R03066, EC 2.5.1.15). Catalysed by dihydropteroate synthase: folP (HZU40_33345).
6-Hydroxymethyl-7,8-dihydropterin diphosphate => Dihydropteroate. 6-Hydroxymethyl-7,8-dihydropterin diphosphate + 4-Aminobenzoate <=> Diphosphate + Dihydropteroate (R03067, EC 2.5.1.15). Catalysed by dihydropteroate synthase: folP.
Pyridoxine phosphate => Pyridoxal phosphate. Pyridoxine phosphate + Oxygen <=> Hydrogen peroxide + Pyridoxal phosphate (R00278, EC 1.4.3.5). Catalysed by pyridoxamine 5'-phosphate oxidase: pdxH (HZU40_31435).
3-Methyl-2-oxobutanoic acid => 2-Dehydropantoate. 5,10-Methylenetetrahydrofolate + 3-Methyl-2-oxobutanoic acid + H2O <=> Tetrahydrofolate + 2-Dehydropantoate (R01226, EC 2.1.2.11). Catalysed by 3-methyl-2-oxobutanoate hydroxymethyltransferase: panB (HZU40_24410).
Pantetheine 4'-phosphate => Dephospho-CoA. ATP + Pantetheine 4'-phosphate <=> Diphosphate + Dephospho-CoA (R03035, EC 2.7.7.3). Catalysed by pantetheine-phosphate adenylyltransferase: coaD (HZU40_15620).
L-Glutamine => Carbamoyl phosphate. 2 ATP + L-Glutamine + HCO3- + H2O <=> 2 ADP + Orthophosphate + L-Glutamate + Carbamoyl phosphate (R00575, EC 6.3.5.5). Catalysed by carbamoyl-phosphate synthase large subunit: carB (HZU40_18360); carbamoyl-phosphate synthase small subunit: carA (HZU40_18355).
Carbamoyl phosphate => N-Carbamoyl-L-aspartate. Carbamoyl phosphate + L-Aspartate <=> Orthophosphate + N-Carbamoyl-L-aspartate (R01397, EC 2.1.3.2). Catalysed by aspartate carbamoyltransferase catalytic subunit: HZU40_31310.
Orotidine 5'-phosphate => UMP. Orotidine 5'-phosphate <=> UMP + CO2 (R00965, EC 4.1.1.23). Catalysed by orotidine-5'-phosphate decarboxylase: pyrF (HZU40_18365).
(2S)-2-Phospholactate => (2S)-Lactyl-2-diphospho-5'-guanosine. (2S)-2-Phospholactate + GTP <=> (2S)-Lactyl-2-diphospho-5'-guanosine + Diphosphate (R09397, EC 2.7.7.68). Catalysed by 2-phospho-L-lactate/phosphoenolpyruvate guanylyltransferase: cofC (HZU40_15515).
(2S)-Lactyl-2-diphospho-5'-guanosine + 7,8-Didemethyl-8-hydroxy-5-deazariboflavin => Coenzyme F420-0. 7,8-Didemethyl-8-hydroxy-5-deazariboflavin + (2S)-Lactyl-2-diphospho-5'-guanosine <=> Coenzyme F420-0 + GMP (R09398, EC 2.7.8.28). Catalysed by LPPG:FO 2-phospho-L-lactate transferase: HZU40_12780.
Iminoaspartate => Quinolinate. Quinolinate + 2 H2O + Orthophosphate <=> Iminoaspartate + Glycerone phosphate (R04292, EC 2.5.1.72). Catalysed by quinolinate synthase: nadA (HZU40_19100).
GTP => (8S)-3',8-Cyclo-7,8-dihydroguanosine 5'-triphosphate. GTP + S-Adenosyl-L-methionine + Reduced acceptor <=> (8S)-3',8-Cyclo-7,8-dihydroguanosine 5'-triphosphate + 5'-Deoxyadenosine + L-Methionine + Acceptor (R09394, EC 4.1.99.22). Catalysed by GTP 3',8-cyclase: moaA (HZU40_31580).
(8S)-3',8-Cyclo-7,8-dihydroguanosine 5'-triphosphate => Precursor Z. (8S)-3',8-Cyclo-7,8-dihydroguanosine 5'-triphosphate + H2O <=> Precursor Z + Diphosphate (R11372, EC 4.6.1.17). Catalysed by cyclic pyranopterin monophosphate synthase: moaC (HZU40_31605).
3-Aminopropanal => beta-Alanine. 3-Aminopropanal + NAD+ + H2O <=> beta-Alanine + NADH + H+ (R00904, EC 1.2.1.3). Catalysed by aldehyde dehydrogenase (NAD+): HZU40_03070, HZU40_07505.
8-Amino-7-(carboxyamino)nonanoate => Dethiobiotin. 8-Amino-7-(carboxyamino)nonanoate + ATP <=> Dethiobiotin + ADP + Orthophosphate (R12934, EC 6.3.3.3). Catalysed by dethiobiotin synthetase: bioD.
ADP => ATP. ATP + NDP <=> ADP + Nucleoside triphosphate (R00331, EC 2.7.4.6). Catalysed by nucleoside-diphosphate kinase: ndk.
L-Glutamate => gamma-L-Glutamyl-L-cysteine. ATP + L-Glutamate + L-Cysteine <=> ADP + Orthophosphate + gamma-L-Glutamyl-L-cysteine (R00894, EC 6.3.2.2). Catalysed by glutamate---cysteine ligase: egtA (HZU40_01080).
D-Ribose 5-phosphate + D-Glyceraldehyde 3-phosphate + L-Glutamine => Pyridoxal phosphate. D-Ribose 5-phosphate + D-Glyceraldehyde 3-phosphate + L-Glutamine <=> Pyridoxal phosphate + L-Glutamate + 3 H2O + Orthophosphate (R10089, EC 4.3.3.6). Catalysed by pyridoxal 5'-phosphate synthase pdxS subunit: pdxS (HZU40_11495), pdxS (HZU40_17840); pyridoxal 5'-phosphate synthase pdxT subunit: pdxT (HZU40_17850).
GTP => 7,8-Dihydroneopterin 3'-triphosphate. GTP + H2O <=> 7,8-Dihydroneopterin 3'-triphosphate + Formate (R00424, EC 3.5.4.16). Catalysed by GTP cyclohydrolase IA: folE (HZU40_33350).
Thiamine => 5-(2-Hydroxyethyl)-4-methylthiazole + 4-Amino-5-hydroxymethyl-2-methylpyrimidine. Thiamine + H2O <=> 4-Amino-5-hydroxymethyl-2-methylpyrimidine + 5-(2-Hydroxyethyl)-4-methylthiazole + H+ (R02133, EC 3.5.99.2). Catalysed by thiaminase (transcriptional activator TenA): HZU40_07095.
4-Amino-5-hydroxymethyl-2-methylpyrimidine => 4-Amino-2-methyl-5-(phosphooxymethyl)pyrimidine. ATP + 4-Amino-5-hydroxymethyl-2-methylpyrimidine <=> ADP + 4-Amino-2-methyl-5-(phosphooxymethyl)pyrimidine (R03471, EC 2.7.1.49). Catalysed by hydroxymethylpyrimidine/phosphomethylpyrimidine kinase: thiD.
Enzyme N6-(dihydrolipoyl)lysine <=> Enzyme N6-(lipoyl)lysine. Enzyme N6-(dihydrolipoyl)lysine + NAD+ <=> Enzyme N6-(lipoyl)lysine + NADH + H+ (R07618, EC 1.8.1.4). Catalysed by dihydrolipoyl dehydrogenase: lpdA (HZU40_08770).
Cob(I)alamin => Cobamide coenzyme. ATP + Cob(I)alamin <=> Triphosphate + Cobamide coenzyme (R01492, EC 2.5.1.17). Catalysed by cob(I)alamin adenosyltransferase: cobO.
Reduced FMN => Dimethylbenzimidazole. Reduced FMN + Oxygen <=> Dimethylbenzimidazole + D-Erythrose 4-phosphate + H2O (R09083, EC 1.13.11.79). Catalysed by 5,6-dimethylbenzimidazole synthase: bluB (HZU40_33140).

[Other genes on the map]
folK (HZU40_33335): 2-amino-4-hydroxy-6-hydroxymethyldihydropteridine diphosphokinase [K00950; EC 2.7.6.3]

The pathway described above: Biosynthesis of cofactors - Mycolicibacterium fluoranthenivorans
KEGG pathway mflu01240
Class: Pathway map

[Modules complete in this genome]
Adenine ribonucleotide biosynthesis, IMP => ADP,ATP (M00049)
Coenzyme A biosynthesis, pantothenate => CoA (M00120)
Cobalamin biosynthesis, cobyrinate a,c-diamide => cobalamin (M00122)
Biotin biosynthesis, pimeloyl-ACP/CoA => biotin (M00123)
Lipoic acid biosynthesis, plants and bacteria, octanoyl-ACP => dihydrolipoyl-E2/H (M00881)
Pyridoxal phosphate biosynthesis, R5P + glyceraldehyde-3P + glutamine => pyridoxal-P (M00916)
